A KEGG organism pathway
Organism: Sporomusa carbonis (Prokaryotes > Bacteria > other Bacillota > Sporomusa)
Genes are placed on KEGG's reference pathway by orthology. The organism may not use every step.

## Reactions
* Nitrogen => Ammonia. 16 ATP + Nitrogen + 8 Reduced ferredoxin + 8 H+ + 16 H2O <=> 16 Orthophosphate + 16 ADP + 8 Oxidized ferredoxin + 2 Ammonia + Hydrogen (R05185, EC 1.18.6.1). Catalysed by nitrogenase molybdenum-iron protein alpha chain: bchB (SCACP_24080), nifD_3 (SCACP_34420); nitrogenase iron protein NifH: nifH1_1 (SCACP_24030), nifH1_2 (SCACP_34450); nitrogenase molybdenum-iron protein beta chain: anfK (SCACP_24070), nifK_1 (SCACP_34390), nifK_2 (SCACP_34410).
* Nitrite => Ammonia. Ammonia + 2 H2O + 6 Ferricytochrome c <=> Nitrite + 6 Ferrocytochrome c + 6 H+ (R05712, EC 1.7.2.2). Catalysed by nitrite reductase (cytochrome c-552): nrfA_1 (SCACP_05390), nrfA_2 (SCACP_14240); cytochrome c nitrite reductase small subunit: nrfH (SCACP_05380).

The pathway described above: Nitrogen cycle - Sporomusa carbonis
KEGG pathway scao01310
Class: Pathway map

This map is essentially the same as map00910 Nitrogen metabolism, but an emphasis here is how chemical compounds are transformed as a biogeochemical cycle and how different microorganisms are involved in specific transformation processes represented by KEGG module M numbers. They include: nitrogen fixation of converting atmospheric nitrogen to ammonia by diazotrophs, such as Rhizobium and Klebsiella, nitrification or oxidation of ammonia to nitrite and nitrate by denitrifying bacteria, such as Nitrosospira, denitrification or reduction of nitrate ultimately to molecular nitrogen by denitrifying bacteria, such as Pseudomonas, dissimilatory nitrate reduction from nitrate to ammonia by many bacteria including Enterobacteria, and annamox or anaerobic ammonium oxidation for conversion of nitrite and ammonium ion directly to molecular nitrogen by certain Planctomycetota. In the nitrogen cycle, eukaryotes are involved only in the energy-consuming assimilatory nitrate reduction. More details of organism groups responsible for each transformation step can be viewed from Taxonomy mapping.

## Modules complete in this genome
* Nitrogen fixation, nitrogen => ammonia (M00175)
